One subsystem of KBase model GCF_000006905.1, a genome-scale metabolic model of Caulobacter vibrioides CB15: 9 reactions and 6 genes.
The model file names no subsystems; reactions are grouped by the subsystem or pathway that their identifiers have in BiGG, VMH, KEGG or MetaCyc, so a group may be only a fragment of its pathway.

reaction | equation | compartment | EC | gene rule | PMID
L-2-Aminoadipate:2-oxoglutarate aminotransferase | 2-Oxoglutarate + L-2-Aminoadipate ⇌ L-Glutamate + 2-Oxoadipate | cytosol | 2.6.1.39 | CC_2162 | -
rxn03012 | L-2-Amino-6-oxopimelate → H2O + H+ + tetrahydrodipicolinate | cytosol | 3.5.99.- | - | -
Succinyl-CoA:2,3,4,5-tetrahydropyridine-2,6-dicarboxylate N-succinyltransferase | CoA + N-Succinyl-L-2-amino-6-oxopimelate → H2O + Succinyl-CoA + tetrahydrodipicolinate | cytosol | 2.3.1.117 | CC_0281 | -
N-Succinyl-LL-2,6-diaminoheptanedioate amidohydrolase | H2O + N-Succinyl-L-2,6-diaminopimelate ⇌ Succinate + LL-2,6-Diaminopimelate | cytosol | 3.5.1.18 | CC_0275 | -
LL-2,6-Diaminoheptanedioate 2-epimerase | LL-2,6-Diaminopimelate ⇌ meso-2,6-Diaminopimelate | cytosol | 5.1.1.7 | CC_3686 | -
UDP-N-acetylmuramoyl-L-alanyl-D-glutamate:(L)-meso-2,6-diaminoheptanedioate gamma-ligase (ADP-forming) | ATP + meso-2,6-Diaminopimelate + UDP-N-acetylmuramoyl-L-alanyl-D-glutamate → ADP + Phosphate + H+ + UDP-N-acetylmuramoyl-L-alanyl-D-gamma-glutamyl-meso-2-6-diaminopimelate | cytosol | 6.3.2.13 | CC_2559 | -
UDP-N-acetylmuramoyl-L-alanyl-D-glutamyl-meso-2,6-diaminoheptanedioate:D-alanyl-D-alanine ligase(ADP-forming) | ATP + Ala-Ala + UDP-N-acetylmuramoyl-L-alanyl-D-gamma-glutamyl-meso-2-6-diaminopimelate → ADP + Phosphate + H+ + UDP-N-acetylmuramoyl-L-alanyl-D-glutamyl-6-carboxy-L-lysyl-D-alanyl- D-alanine | cytosol | 6.3.2.10, 6.3.2.15 | - | -
meso-2,6-diaminoheptanedioate carboxy-lyase (L-lysine-forming) | H+ + meso-2,6-Diaminopimelate → CO2 + L-Lysine | cytosol | 4.1.1.20 | CC_2213 | -
2,3,4,5-Tetrahydrodipicolinate:NADP+ oxidoreductase | NADPH + H+ + Dihydrodipicolinate → NADP + tetrahydrodipicolinate | cytosol | 1.3.1.26 | - | -

Genes: CC_3686, CC_2162, CC_2559, CC_2213, CC_0281, CC_0275

Subsystem: Lysine biosynthesis